Folate biosynthesis in Caldicellulosiruptor bescii (strain ATCC BAA-1888 / DSM 6725 / Z-1320)
Subsystem of Path2Models BMID000000140995, a genome-scale metabolic model of Caldicellulosiruptor bescii (strain ATCC BAA-1888 / DSM 6725 / Z-1320). It holds 19 reactions and 19 genes.
The model assigns no subsystems; reactions are grouped by the KEGG pathway of their KEGG reaction, so a group may be only a fragment of its pathway. Arrows are two-way because the pipeline did not curate directions.

- chorismate(2-) + L-glutamine zwitterion ⇌ 4-amino-4-deoxychorismate(1-) + L-glutamate in the intracellular. chorismate:L-glutamine aminotransferase (EC 2.6.1.85), encoded by pabB or ATHE_RS11165 or MetaCyc_GH8H_2408_MONOMER. KEGG R01716.
- H(+) + pyruvate + 4-aminobenzoate ⇌ 4-amino-4-deoxychorismate(1-) in the intracellular. 4-amino-4-deoxychorismate pyruvate-lyase (EC 4.1.3.38), encoded by MetaCyc_GH8H_744_MONOMER. KEGG R05553.
- Tetrahydrofolyl-[Glu](n) + ATP + L-glutamate ⇌ Tetrahydrofolyl-[Glu](n) + ADP + phosphate in the intracellular. Tetrahydrofolyl-[Glu](n):L-glutamate gamma-ligase (ADP-forming) (EC 6.3.2.17), encoded by ATHE_RS07430. KEGG R04241.
- ATP + (6S)-5,6,7,8-tetrahydrofolate + L-glutamate ⇌ a tetrahydrofolate-glutamate + ADP + phosphate in the intracellular. Tetrahydrofolate:L-glutamate gamma-ligase (ADP-forming) (EC 6.3.2.17), encoded by ATHE_RS07430. KEGG R00942.
- H(+) + dihydrofolate(2-) + ADP + phosphate ⇌ ATP + L-glutamate + 7,8-dihydropteroate in the intracellular. 7,8-dihydropteroate:L-glutamate ligase (ADP-forming) (EC 6.3.2.12, 6.3.2.17), encoded by ATHE_RS07430 or MetaCyc_GH8H_1510_MONOMER. KEGG R02237.
- 2-Amino-4-hydroxy-6-hydroxymethyl-7,8-dihydropteridine diphosphate + 4-aminobenzoate ⇌ diphosphate(3-) + 7,8-dihydropteroate in the intracellular. 2-amino-4-hydroxy-6-hydroxymethyl-7,8-dihydropteridine-diphosphate:4-aminobenzoate 2-amino-4-hydroxydihydropteridine-6-methenyltransferase (EC 2.5.1.15), encoded by folP or MetaCyc_GH8H_212_MONOMER. KEGG R03067.
- H2O + 7,8-dihydropteroate ⇌ 4-aminobenzoate + 2-amino-6-(hydroxymethyl)-7,8-dihydropteridin-4-ol in the intracellular. 2-amino-4-hydroxy-6-hydroxymethyl-7,8-dihydropteridine:4-aminobenzoate 2-amino-4-hydroxydihydropteridine-6-methenyltransferase (EC 2.5.1.15), encoded by folP. KEGG R03066.
- H(+) + 2-Amino-4-hydroxy-6-hydroxymethyl-7,8-dihydropteridine diphosphate + AMP ⇌ ATP + 2-amino-6-(hydroxymethyl)-7,8-dihydropteridin-4-ol in the intracellular. ATP:2-amino-4-hydroxy-6-hydroxymethyl-7,8-dihydropteridine 6'-pyrophosphotransferase (EC 2.7.6.3), encoded by folK or MetaCyc_GH8H_214_MONOMER. KEGG R03503.
- 7,8-dihydroneopterin ⇌ glycolaldehyde + 2-amino-6-(hydroxymethyl)-7,8-dihydropteridin-4-ol in the intracellular. 2-amino-4-hydroxy-6-(D-erythro-1,2,3-trihydroxypropyl)-7,8-dihydropteridine glycolaldehyde-lyase (EC 4.1.2.25), no gene assigned. KEGG R03504.
- H2O + GTP ⇌ diphosphate(3-) + cyclic pyranopterin monophosphate hydrate in the intracellular. GTP 8,9-lyase (cyclic pyranopterin monophosphate-forming) (EC 4.1.99.18), encoded by moaA or ATHE_RS04155. KEGG R09394.
- H2O + 7,8-dihydroneopterin 3'-triphosphate(4-) ⇌ H(+) + diphosphate(3-) + 7,8-dihydroneopterin 3'-phosphate(2-) in the intracellular. R04638 (EC 3.6.1.-, 3.6.1.n4), no gene assigned. KEGG R04638.
- phosphate + 7,8-dihydroneopterin ⇌ 7,8-dihydroneopterin 3'-phosphate(2-) + H2O in the intracellular. R04621 (EC 3.6.1.-), no gene assigned. KEGG R04621.
- H(+) + H2O + 7-cyano-7-deazaguanine + ADP + phosphate ⇌ NH4(+) + ATP + 7-carboxy-7-deazaguanine in the intracellular. 7-carboxy-7-carbaguanine:ammonia ligase (ADP-forming) (EC 6.3.4.20), encoded by queC. KEGG R09978.
- H(+) + 6-carboxy-5,6,7,8-tetrahydropterin ⇌ NH4(+) + 7-carboxy-7-deazaguanine in the intracellular. 6-carboxy-5,6,7,8-tetrahydropterin ammonia-lyase (EC 4.3.99.3), encoded by queE. KEGG R10002.
- 3 H(+) + 7-cyano-7-deazaguanine + 2 NADPH ⇌ 7-ammoniomethyl-7-deazaguanine + 2 NADP(+) in the intracellular. 7-aminomethyl-7-carbaguanine:NADP+ oxidoreductase (EC 1.7.1.13), encoded by queF or MetaCyc_GH8H_2700_MONOMER. KEGG R07605.
- H(+) + dihydrofolate(2-) + NADPH ⇌ NADP(+) + (6S)-5,6,7,8-tetrahydrofolate in the intracellular. 5,6,7,8-tetrahydrofolate:NADP+ oxidoreductase (EC 1.5.1.3), encoded by MetaCyc_GH8H_1175_MONOMER. KEGG R00939.
- 3 H2O + 7,8-dihydroneopterin 3'-triphosphate(4-) ⇌ 2 H(+) + 3 phosphate + 7,8-dihydroneopterin in the intracellular. 2-Amino-4-hydroxy-6-(erythro-1,2,3-trihydroxypropyl) dihydropteridine triphosphate phosphohydrolase (alkaline optimum) (EC 3.1.3.1), encoded by ATHE_RS13910. KEGG R04620.
- H(+) + triphosphate(4-) + 6-pyruvoyl-5,6,7,8-tetrahydropterin ⇌ H(+) + 7,8-dihydroneopterin 3'-triphosphate(4-) in the intracellular. 2-amino-4-hydroxy-6-(erythro-1,2,3-trihydroxypropyl) dihydropteridine triphosphate lyase (EC 4.2.3.12), encoded by queD. KEGG R04286.
- H(+) + H2O + 7,8-dihydroneopterin 3'-triphosphate(4-) ⇌ 2 H(+) + 6-carboxy-5,6,7,8-tetrahydropterin + triphosphate(4-) + acetaldehyde in the intracellular. 7,8-dihydroneopterin 3'-triphosphate acetaldehyde-lyase (6-carboxy-5,6,7,8-tetrahydropterin and triphosphate-forming) (EC 4.1.2.50), encoded by queD. KEGG R09959.